Starch and sucrose metabolism in Lactiplantibacillus plantarum
Subsystem of Lactobacillus plantarum strain L31-1 (Tjmoutinho/Lactobacillus), a genome-scale metabolic model of Lactiplantibacillus plantarum. It holds 8 reactions and 13 genes.
The model file names no subsystems; reactions are grouped by the subsystem or pathway that their identifiers have in BiGG, VMH, KEGG or MetaCyc, so a group may be only a fragment of its pathway.

1. ATP:alpha-D-glucose-1-phosphate adenylyltransferase, EC 2.7.7.27
   ATP + Glucose-1-phosphate <=> PPi + ADPglucose  (cytosol)
   Genes: 1590_._150_._peg_._1185 and 1590_._150_._peg_._1186

2. alpha,alpha-Trehalose:orthophosphate beta-D-glucosyltransferase, EC 2.4.1.64
   Phosphate + TRHL <=> D-Glucose + beta-D-Glucose 1-phosphate  (cytosol)
   Genes: 1590_._150_._peg_._1080 or 1590_._150_._peg_._2161

3. Maltose:phosphate 1-beta-D-glucosyltransferase, EC 2.4.1.8
   Phosphate + Maltose <=> D-Glucose + beta-D-Glucose 1-phosphate  (cytosol)
   Genes: 1590_._150_._peg_._1080 or 1590_._150_._peg_._2161

4. alpha,alpha-Trehalose-6-phosphate phosphoglucohydrolase, EC 3.2.1.122, 3.2.1.93
   H2O + Trehalose 6-phosphate <=> D-Glucose + D-glucose-6-phosphate  (cytosol)
   Genes: 1590_._150_._peg_._2225 or 1590_._150_._peg_._2777

5. Maltodextrin glucosidase (maltotriose), EC 2.4.1.8, 3.2.1.20
   H2O + Amylotriose <=> D-Glucose + Maltose  (cytosol)
   Genes: 1590_._150_._peg_._2154 or 1590_._150_._peg_._2169 or 1590_._150_._peg_._2172

6. maltose glucohydrolase, EC 3.2.1.20
   H2O + Maltose => 2 D-Glucose  (cytosol)
   Genes: (1590_._150_._peg_._2154 or 1590_._150_._peg_._2169 or 1590_._150_._peg_._2172) or 1590_._150_._peg_._1741

7. beta-D-Glucose 1-phosphate 1,6-phosphomutase, EC 5.4.2.6
   beta-D-Glucose 1-phosphate <=> beta-D-Glucose 6-phosphate  (cytosol)
   Genes: (1590_._150_._peg_._1179 or 1590_._150_._peg_._2064) or (1590_._150_._peg_._1179 or 1590_._150_._peg_._2064)

8. 3-phospho-D-glyceroyl-phosphate:alpha-D-glucose-1-phosphate 6-phosphotransferase, EC 2.7.1.106
   H+ + Glucose-1-phosphate + 1,3-Bisphospho-D-glycerate <=> 3-Phosphoglycerate + alpha-D-glucose-1,6-biphosphate  (cytosol)
   Genes: 1590_._150_._peg_._3138